One subsystem of Path2Models BMID000000141224, a genome-scale metabolic model of Sinorhizobium medicae (strain WSM419): 13 reactions and 26 genes.
The model assigns no subsystems; reactions are grouped by the KEGG pathway of their KEGG reaction, so a group may be only a fragment of its pathway. Arrows are two-way because the pipeline did not curate directions.

- acetate + L-cysteine zwitterion ⇌ O-acetyl-L-serine zwitterion + hydrogen sulfide in the intracellular. O3-acetyl-L-serine:hydrogen-sulfide 2-amino-2-carboxyethyltransferase (EC 2.5.1.47, 2.5.1.49, 2.5.1.65, 4.2.99.8), encoded by Smed_1363 or Smed_3549 or MetaCyc_GJAL_1388_MONOMER or MetaCyc_GJAL_3610_MONOMER.
- CoA + O-acetyl-L-serine zwitterion ⇌ acetyl-CoA(4-) + L-serine in the intracellular. acetyl-CoA:L-serine O-acetyltransferase (EC 2.3.1.30), encoded by Smed_1113 or MetaCyc_GJAL_1133_MONOMER.
- O-succinyl-L-homoserinate(1-) + hydrogen sulfide ⇌ homocysteine zwitterion + succinate(2-) in the intracellular. O4-succinyl-L-homoserine:hydrogen sulfide S-(3-amino-3-carboxypropyl)transferase (EC 2.5.1.-, 2.5.1.48, 4.2.99.9), encoded by Smed_0133.
- 3 H2O + 3 NADP(+) + hydrogen sulfide ⇌ 3 H(+) + 3 NADPH + HSO(3)(-) in the intracellular. hydrogen-sulfide:NADP+ oxidoreductase (EC 1.8.1.2, 1.8.2.2), encoded by Smed_1101 or MetaCyc_GJAL_1120_MONOMER.
- H(+) + thioredoxin disulfide + adenosine 3',5'-bisphosphate + HSO(3)(-) ⇌ thioredoxin + 3'-phosphoadenosine-5'-phosphosulfate in the intracellular. adenosine 3',5'-bisphosphate,sulfite:oxidized-thioredoxin oxidoreductase (3'-phosphoadenosine-5'-phosphosulfate -forming) (EC 1.8.4.8), encoded by Smed_0559 or MetaCyc_GJAL_1120_MONOMER or MetaCyc_GJAL_568_MONOMER.
- H(+) + 3'-phosphoadenosine-5'-phosphosulfate + ADP ⇌ adenosine 5'-phosphosulfate + ATP in the intracellular. ATP:adenylylsulfate 3'-phosphotransferase (EC 2.7.1.25), encoded by Smed_4560 or Smed_6191 or Smed_2398 or Smed_4561 or MetaCyc_GJAL_6252_MONOMER or MetaCyc_GJAL_4622_MONOMER.
- H(+) + ATP + sulfate ⇌ diphosphate(3-) + adenosine 5'-phosphosulfate in the intracellular. ATP:sulfate adenylyltransferase (EC 2.7.7.4), encoded by Smed_0557 or Smed_0558 or Smed_4559 or Smed_4560 or Smed_6191 or Smed_6192 or MetaCyc_GJAL_566_MONOMER or MetaCyc_GJAL_567_MONOMER or MetaCyc_GJAL_6253_MONOMER or MetaCyc_GJAL_4621_MONOMER.
- H2O + 3'-phosphoadenosine-5'-phosphosulfate ⇌ adenosine 5'-phosphosulfate + phosphate in the intracellular. 3'-Phospho-5'-adenylyl sulfate 3'-phosphohydrolase (EC 3.1.3.7), encoded by Smed_2398 or Smed_4561 or Smed_4560 or Smed_6191.
- H(+) + sulfate + ADP ⇌ adenosine 5'-phosphosulfate + phosphate in the intracellular. ADP:sulfate adenylyltransferase (EC 2.7.7.5), encoded by Smed_0557 or Smed_0558 or Smed_4559 or Smed_4560 or Smed_6191 or Smed_6192.
- H2O + adenosine 5'-phosphosulfate ⇌ 2 H(+) + AMP + sulfate in the intracellular. Adenylylsulfate sulfohydrolase (EC 3.6.2.1), encoded by Smed_0557 or Smed_0558 or Smed_4559 or Smed_4560 or Smed_6191 or Smed_6192.
- 8 H(+) + 3 reduced ferredoxin + HSO(3)(-) ⇌ 3 oxidized ferredoxin + 3 H2O + hydrogen sulfide in the intracellular. Hydrogen-sulfide:ferredoxin oxidoreductase (EC 1.8.7.1), encoded by Smed_1101 or MetaCyc_GJAL_1120_MONOMER.
- 3 H2O + hydrogen sulfide + an oxidized electron acceptor ⇌ 6 H(+) + AH2 + HSO(3)(-) in the intracellular. hydrogen-sulfide:acceptor oxidoreductase (EC 1.8.99.1), encoded by Smed_1101 or MetaCyc_GJAL_1120_MONOMER.
- CoA + O-succinyl-L-homoserinate(1-) ⇌ L-homoserine zwitterion + succinyl-CoA(5-) in the intracellular. Succinyl-CoA:L-homoserine O-succinyltransferase (EC 2.3.1.46), encoded by Smed_3030.

Genes: Smed_0557, Smed_0558, Smed_4559, Smed_4560, Smed_6191, Smed_6192, MetaCyc_GJAL_566_MONOMER, MetaCyc_GJAL_567_MONOMER, MetaCyc_GJAL_6253_MONOMER, MetaCyc_GJAL_4621_MONOMER, Smed_2398, Smed_4561, MetaCyc_GJAL_6252_MONOMER, MetaCyc_GJAL_4622_MONOMER, Smed_0133, Smed_1363, Smed_3549, MetaCyc_GJAL_1388_MONOMER, MetaCyc_GJAL_3610_MONOMER, Smed_1113, MetaCyc_GJAL_1133_MONOMER, Smed_3030, Smed_0559, MetaCyc_GJAL_1120_MONOMER, MetaCyc_GJAL_568_MONOMER, Smed_1101

Subsystem: Sulfur metabolism